Path2Models BMID000000142111: Riboflavin metabolism
Organism: Mycoplasma hyopneumoniae (strain 168)
3 reactions and 1 gene.
The model assigns no subsystems; reactions are grouped by the KEGG pathway of their KEGG reaction, so a group may be only a fragment of its pathway. Arrows are two-way because the pipeline did not curate directions.

reaction | equation | compartment | EC | gene rule | PMID
ATP:FMN adenylyltransferase | H(+) + ATP + flavin mononucleotide <=> diphosphate(3-) + FAD | intracellular | 2.7.7.2 | MHP168_300 | -
ATP:riboflavin 5'-phosphotransferase | H(+) + flavin mononucleotide + ADP <=> riboflavin + ATP | intracellular | 2.7.1.26 | MHP168_300 | -
CTP:riboflavin 5'-phosphotransferase | H(+) + CDP + flavin mononucleotide <=> riboflavin + CTP(3-) | intracellular | 2.7.1.161 | MHP168_300 | -